Gordonibacter_pamelaeae_7_10_1_bT_DSM_19378 (TobyL98/RP2_gutFBA): Thiamine metabolism
Organism: Gordonibacter pamelaeae
6 reactions and 6 genes.

- Water + 5-amino-1-(5-phospho-D-ribosyl)imidazole => hydrogenphosphate + 0.5 O2 + 4-Amino-5-hydroxymethyl-2-methylpyrimidine + glycolaldehyde in the cytosol. 4-amino-5-hydroxymethyl-2-methylpyrimidine synthetase, encoded by 657308.3.peg.1585.
- ATP + 4-Amino-5-hydroxymethyl-2-methylpyrimidine => proton + ADP + 4-Amino-2-methyl-5-phosphomethylpyrimidine in the cytosol. hydroxymethylpyrimidine kinase (ATP) (EC 2.7.1.49), encoded by 657308.3.peg.1583.
- ATP + 4-Amino-2-methyl-5-phosphomethylpyrimidine => ADP + 2-Methyl-4-amino-5-hydroxymethylpyrimidine diphosphate in the cytosol. phosphomethylpyrimidine kinase (EC 2.7.4.7), encoded by 657308.3.peg.1583.
- ATP + 4-Methyl-5-(2-hydroxyethyl)-thiazole => proton + ADP + 4-Methyl-5-(2-phosphoethyl)-thiazole in the cytosol. hydroxyethylthiazole kinase (EC 2.7.1.50), encoded by 657308.3.peg.1584.
- ATP + L-cysteine + 1-deoxy-D-xylulose 5-phosphate + L-tyrosine => proton + Water + carbon dioxide + AMP + Diphosphate + L-alanine + 4-Methyl-5-(2-phosphoethyl)-thiazole + 4-Hydroxy-benzyl alcohol in the cytosol. thiazole phosphate synthesis, encoded by 657308.3.peg.1912 or 657308.3.peg.203.
- ATP + Thiamin => proton + AMP + Thiamine diphosphate in the cytosol. Thiamin pyrophosphokinase (EC 2.7.6.2), encoded by 657308.3.peg.1587.